CHCC4895 (Chrats-Melkonian/mi_cheese): Amino Acid Metabolism
Organism: an organism or community that the file does not name
3 reactions and 3 genes.
The model file names no subsystems; reactions are grouped by the subsystem or pathway that their identifiers have in BiGG, VMH, KEGG or MetaCyc, so a group may be only a fragment of its pathway.

- L-Alanine + H2O + NAD+ -> H+ + NADH + Ammonium + Pyruvate in the cytosol. L-alanine dehydrogenase (EC 1.4.1.1), encoded by CHCC4895_ID_11_124.
- Glyceraldehyde 3-phosphate + L-Glutamine + Alpha-D-Ribose 5-phosphate -> L-Glutamate + H+ + 3 H2O + Phosphate + Pyridoxal 5'-phosphate in the cytosol. Pyridoxal-5-phosphate synthase, no gene assigned.
- N2-Acetyl-L-ornithine + L-Glutamate <-> N-Acetyl-L-glutamate + Ornithine in the cytosol. Ornithine transacetylase (EC 2.3.1.35), encoded by CHCC4895_ID_11_126 or CHCC4895_ID_3_81.

Genes: CHCC4895_ID_11_124, CHCC4895_ID_11_126, CHCC4895_ID_3_81